Valine, leucine and isoleucine degradation in Phocaeicola coprocola DSM 17136
Subsystem of 470145.6 (emmamglass/ProbioticsAndWomensHealth), a genome-scale metabolic model of Phocaeicola coprocola DSM 17136. It holds 13 reactions and 9 genes.
The model file names no subsystems; reactions are grouped by the subsystem or pathway that their identifiers have in BiGG, VMH, KEGG or MetaCyc, so a group may be only a fragment of its pathway.
Gene identifiers with a prefix, such as bsa:Bacsa_3322, appear to be sequence matches in KEGG and can belong to other species.

reaction | equation | compartment | EC | gene rule | PMID
rxn38055_c: Valine Transaminase | L-Valine + 2-Oxoglutarate ⇌ L-Glutamate + 3-Methyl-2-oxobutanoate | cytosol | 2.6.1.42, 2.6.1.6 | bsa:Bacsa_3322 | -
rxn38053_c: Isoleucine Transaminase | L-Isoleucine + 2-Oxoglutarate ⇌ 3MOP + L-Glutamate | cytosol | 2.6.1.42 | bsa:Bacsa_3322 | -
rxn38054_c: BRANCHED-CHAINAMINOTRANSFERLEU-RXN | L-Leucine + 2-Oxoglutarate ⇌ 4MOP + L-Glutamate | cytosol | 2.6.1.42, 2.6.1.6, 2.6.1.67 | bsa:Bacsa_3322 | -
rxn35554_c: 3-methyl-2-oxobutanoate dehydrogenase, 4-Methyl-2-oxopentanoate transforming | TPP + H+ + 4MOP ⇌ 3-Methyl-1-hydroxybutyl-TPP + CO2 | cytosol | 1.2.4.4 | sta:STHERM_c19760 | -
rxn35553_c: 3-methyl-2-oxobutanoate dehydrogenase, 3-Methyl-2-oxopentanoate transforming | TPP + H+ + 3MOP ⇌ 2-Methyl-1-hydroxybutyl-TPP + CO2 | cytosol | 1.2.4.4 | sta:STHERM_c19760 | -
rxn35549_c: 3-methyl-2-oxobutanoate dehydrogenase | TPP + H+ + 3-Methyl-2-oxobutanoate ⇌ CO2 + 2-Methyl-1-hydroxypropyl-TPP | cytosol | 1.2.4.4 | sta:STHERM_c19760 | -
rxn35551_c: 3-methyl-2-oxobutanoate dehydrogenase, 2-Methyl-1-hydroxypropyl-ThPP transforming | 2-Methyl-1-hydroxypropyl-TPP + Lipoamide ⇌ TPP + S-(2-Methylpropionyl)-dihydrolipoamide | cytosol | 1.2.4.4 | sta:STHERM_c19760 | -
rxn01996_c: Methylmalonyl-Coa Epimerase | L-methylmalonyl-CoA ⇌ D-methylmalonyl-CoA | cytosol | 5.1.99.1 | bcel:BcellWH2_04429 | -
rxn20619_c: Propionyl-Coa Carboxylase | ATP + Propionyl-CoA + H2CO3 → ADP + Phosphate + H+ + D-methylmalonyl-CoA | cytosol | 6.4.1.3 | bcel:BcellWH2_04948 or caby:Cabys_1887 | -
rxn27956_c: Isovaleryl-Coa Dehydrogenase | Isovaleryl-CoA + FAD ⇌ FADH2 + Dimethylacryloyl-CoA | cytosol | 1.3.8.4, 1.3.99.10, 1.3.99.3 | laj:A0128_11770 | -
rxn27997_c: Beta-Methylcrotonyl-Coa Carboxylase | H2CO3 + Dimethylacryloyl-CoA + ATP → Phosphate + 3-Methylglutaconyl-CoA + ADP + H+ | cytosol | 6.4.1.4 | nso:NIASO_10100 | -
rxn01504_c: (S)-3-Hydroxy-3-Methylglutaryl-Coa Hydro-Lyase (Trans-3-Methylglutaconyl-Coa-Forming) | HMG-CoA ⇌ 3-Methylglutaconyl-CoA + H2O | cytosol | 4.2.1.18 | - | -
rxn20202_c: (R)-Methylmalonyl-Coa Coa-Carbonylmutase | L-methylmalonyl-CoA ⇌ Succinyl-CoA | cytosol | 5.4.99.2 | bsa:Bacsa_0551 or bsa:Bacsa_0553 | -